Cardiolipin Biosynthesis CL(12:0/17:0/i-22:0/24:0) (SMP0265467)

Organism: Mus musculus
Category: Metabolite Pathway / Metabolic

Summary
Cardiolipin (CL) is an important component of the inner mitochondrial membrane where it constitutes about 20% of the total lipid composition. It is essential for the optimal function of numerous enzymes that are involved in mitochondrial energy metabolism (Wikipedia). Cardiolipin biosynthesis occurs mainly in the mitochondria, but there also exists an alternative synthesis route for CDP-diacylglycerol that takes place in the endoplasmic reticulum. This second route may supplement this pathway. All membrane-localized enzymes are coloured dark green in the image. First, dihydroxyacetone phosphate (or glycerone phosphate) from glycolysis is used by the cytosolic enzyme glycerol-3-phosphate dehydrogenase [NAD(+)] to synthesize sn-glycerol 3-phosphate. Second, the mitochondrial outer membrane enzyme glycerol-3-phosphate acyltransferase esterifies an acyl-group to the sn-1 position of sn-glycerol 3-phosphate to form 1-acyl-sn-glycerol 3-phosphate (lysophosphatidic acid or LPA). Third, the enzyme 1-acyl-sn-glycerol-3-phosphate acyltransferase converts LPA into phosphatidic acid (PA or 1,2-diacyl-sn-glycerol 3-phosphate) by esterifying an acyl-group to the sn-2 position of the glycerol backbone. PA is then transferred to the inner mitochondrial membrane to continue cardiolipin synthesis. Fourth, magnesium-dependent phosphatidate cytidylyltransferase catalyzes the conversion of PA into CDP-diacylglycerol. Fifth, CDP-diacylglycerol--glycerol-3-phosphate 3-phosphatidyltransferase synthesizes phosphatidylglycerophosphate (PGP). Sixth, phosphatidylglycerophosphatase and protein-tyrosine phosphatase dephosphorylates PGP to form phosphatidylglycerol (PG). Last, cardiolipin synthase catalyzes the synthesis of cardiolipin by transferring a phosphatidyl group from a second CDP-diacylglycerol to PG. It requires a divalent metal cation cofactor.

References
PMID 3027100, PMID 3755721, PMID 3015943, PMID 1721057, PMID 16682971, PMID 16141072